AGORA2 Enterococcus faecium E2134: Drug metabolism
Organism: Enterococcus faecium E2134
4 reactions and 2 genes.

reaction | equation | compartment | EC | gene rule | PMID
CAP_NR: Chloramphenicol Microbiota nitroreduction | Chloramphenicol + H+ + NADPH <-> H2O + NADP+ + Nitrosochloramphenicol | cytosol | - | 1138919.3.2297.peg | -
CZP_NR: Clonazepam Microbiota nitroreduction | Clonazepam + 3 H+ + 3 NADPH <-> 7-Aminoclonazepam + 2 H2O + 3 NADP+ | cytosol | - | 1138919.3.2297.peg | -
DFDCYTDD: Cytidine Deaminase (Gemcitabine) | Gemcitabine + H2O + H+ -> 2,2-Difluorodeoxyuridine + Ammonium | cytosol | - | 1138919.3.2165.peg | -
NZP_NR: Nitrazepam Microbiota nitroreduction | 3 H+ + 3 NADPH + Nitrazepam, Benzalin, Neozepam <-> 7-Amino Nitrozepam + 2 H2O + 3 NADP+ | cytosol | - | 1138919.3.2297.peg | -

Genes: 1138919.3.2297.peg, 1138919.3.2165.peg